One subsystem of Gut microbiome atlas model msp_0733, a genome-scale metabolic model of Roseburia sp. CAG:471 (metagenomic species pangenome msp_0733): 18 reactions.
The model file names no subsystems; reactions are grouped by the subsystem or pathway that their identifiers have in BiGG, VMH, KEGG or MetaCyc, so a group may be only a fragment of its pathway.

reaction | equation | compartment | EC | gene rule | PMID
S-Adenosyl-L-homocysteine homocysteinylribohydrolase | H2O + S-Adenosyl-homocysteine ⇌ Adenine + S-Ribosylhomocysteine | cytosol | 3.2.2.9 | - | -
5'-Methylthioadenosine:orthophosphate | Phosphate + H+ + 5-Methylthioadenosine ⇌ Adenine + methylthioribose-1-phosphate | cytosol | 2.4.2.28 | - | -
serine O-acetyltransferase | Acetyl-CoA + L-Serine → CoA + O-Acetyl-L-serine | cytosol | 2.3.1.30 | - | -
O3-Acetyl-L-serine acetate-lyase (adding hydrogen sulfide) | H2S + O-Acetyl-L-serine → Acetate + H+ + L-Cysteine | cytosol | 2.5.1.47, 2.5.1.65, 4.2.99.8 | - | -
O-Acetyl-L-homoserine succinate-lyase (adding cysteine) | L-Cysteine + O-Acetyl-L-homoserine ⇌ Acetate + Cystathionine | cytosol | 2.5.1.49, 4.2.99.9 | - | -
L-Cysteine L-homocysteine-lyase (deaminating) | H2O + L-Cysteine → NH3 + Pyruvate + H2S | cytosol | 4.1.99.1, 4.4.1.1, 4.4.1.8 | - | -
L-Cystine Lysteine-lyase (deaminating) | H2O + L-Cystine ⇌ NH3 + Pyruvate + Thiocysteine | cytosol | 4.4.1.1, 4.4.1.8 | - | -
O-Acetyl-L-homoserine acetate-lyase (adding methanethiol) | H2S + O-Acetyl-L-homoserine → Acetate + H+ + Homocysteine | cytosol | 2.5.1.49, 4.2.99.8, 4.2.99.10 | - | -
5-Methyltetrahydrofolate:L-homocysteine S-methyltransferase | 5-Methyltetrahydrofolate + Homocysteine → L-Methionine + Tetrahydrofolate | cytosol | 2.1.1.13, 2.1.1.14 | - | -
ATP:L-methione S-adenosyltransferase | H2O + ATP + L-Methionine ⇌ Phosphate + PPi + S-Adenosyl-L-methionine | cytosol | 2.5.1.6 | - | -
L-Methionine methanethiol-lyase (deaminating) | H2O + L-Methionine ⇌ NH3 + 2-Oxobutyrate + MTTL | cytosol | 4.4.1.11 | - | -
L-Serine hydro-lyase (deaminating) | L-Serine ⇌ H2O + Dehydroalanine | cytosol | 4.3.1.17 | - | -
Acetyl-CoA:L-homoserine O-acetyltransferase | Acetyl-CoA + L-Homoserine → CoA + O-Acetyl-L-homoserine | cytosol | 2.3.1.31 | - | -
O-Acetyl-L-homoserine acetate-lyase (adding methanethiol) | H2S2O3 + O-Acetyl-L-homoserine + trdrd → Acetate + Sulfite + Homocysteine + trdox | cytosol | 2.5.1.49 | - | -
Succinyl-CoA:L-homoserine O-succinyltransferase | Succinyl-CoA + L-Homoserine → CoA + O-Succinyl-L-homoserine | cytosol | 2.3.1.46 | - | -
S-Adenosylmethioninamine:putrescine 3-aminopropyltransferase | Putrescine + S-Adenosylmethioninamine → H+ + 5-Methylthioadenosine + Spermidine | cytosol | 2.5.1.16 | - | -
S-Adenosylmethioninamine:putrescine 3-aminopropyltransferase | Spermidine + S-Adenosylmethioninamine → H+ + 5-Methylthioadenosine + Spermine | cytosol | 2.5.1.16, 2.5.1.22 | - | -
3-Mercaptolactate:NAD+ oxidoreductase | NADH + H+ + Mercaptopyruvate → NAD + 3-Mercaptolactate | cytosol | 1.1.1.27 | - | -

Subsystem: Cysteine and methionine metabolism